One subsystem of VYCS01-draft (chinnyy/Gapseq_sponge_MAGs), a genome-scale metabolic model of an organism or community that the file does not name: 10 reactions and 1 gene.

- (3Z)-Dodecenoyl-CoA <=> H+ + (2E)-Dodecenoyl-CoA in the cytosol. 3-cis-Dodecenoyl-CoA delta3-cis-delta2-trans-isomerase (EC 5.3.3.8), encoded by contig_1_990876_989896.
- cis,cis-3,6-Dodecadienoyl-CoA <=> trans,cis-Lauro-2,6-dienoyl-CoA in the cytosol. cis,cis-3,6-Dodecadienoyl-CoA delta3-cis-delta2-trans-isomerase (EC 5.3.3.8), encoded by contig_1_990876_989896.
- Hexadecenoyl-CoA => H+ + (2E)-Hexadecenoyl-CoA in the cytosol. hexadecenoyl-coa cis-trans isomerization (EC 5.3.3.8), encoded by contig_1_990876_989896.
- Octadecenoyl-CoA => (2E)-Octadecenoyl-CoA in the cytosol. Octadecenoyl-coa cis-trans isomerization (EC 5.3.3.8), encoded by contig_1_990876_989896.
- Tetradecenoyl-CoA => H+ + (2E)-Tetradecenoyl-CoA in the cytosol. tetradecenoyl-coa cis-trans isomerization (EC 5.3.3.8), encoded by contig_1_990876_989896.
- H+ + O2 + strcoa => H2O2 + (2E)-Octadecenoyl-CoA in the cytosol. acyl-CoA oxidase (octadecanoyl-CoA), peroxisomal (EC 1.3.3.6), no gene assigned.
- O2 + Palmitoyl-CoA => (2E)-Hexadecenoyl-CoA + H2O2 in the cytosol. acyl-CoA oxidase (hexadecanoyl-CoA), peroxisomal (EC 1.3.3.6), no gene assigned.
- O2 + Myristoyl-CoA => (2E)-Tetradecenoyl-CoA + H2O2 in the cytosol. acyl-CoA oxidase (EC 1.3.3.6), no gene assigned.
- O2 + Lauroyl-CoA => (2E)-Dodecenoyl-CoA + H2O2 in the cytosol. acyl-CoA oxidase (dodecanoyl-CoA), peroxisomal (EC 1.3.3.6), no gene assigned.
- O2 + Decanoyl-CoA => (2E)-Decenoyl-CoA + H2O2 in the cytosol. acyl-CoA oxidase (decanoyl-CoA), peroxisomal (EC 1.3.3.6), no gene assigned.

Subsystem: oleate beta-oxidation (isomerase-dependent, yeast)